EMBL GEMs Enterococcus gilvus ATCC BAA 350: Tyrosine, Tryptophan, and Phenylalanine Metabolism
Organism: Enterococcus gilvus ATCC BAA 350
19 reactions and 23 genes.
The model file names no subsystems; reactions are grouped by the subsystem or pathway that their identifiers have in BiGG, VMH, KEGG or MetaCyc, so a group may be only a fragment of its pathway.

1. 3-deoxy-D-arabino-heptulosonate 7-phosphate synthetase, EC 2.5.1.54
   D-Erythrose 4-phosphate + H2O + Phosphoenolpyruvate => 2-Dehydro-3-deoxy-D-arabino-heptonate 7-phosphate + Phosphate  (cytosol)
   Genes: WP_010780762.1

2. 3-dehydroquinate synthase, EC 4.2.3.4
   2-Dehydro-3-deoxy-D-arabino-heptonate 7-phosphate => 3-Dehydroquinate + Phosphate  (cytosol)
   Genes: WP_010780761.1 or WP_010780982.1

3. 3-dehydroquinate dehydratase, irreversible, EC 4.2.1.10
   3-Dehydroquinate => 3-Dehydroshikimate + H2O  (cytosol)
   Genes: WP_010778758.1 or WP_010782270.1

4. Shikimate dehydrogenase, EC 1.1.1.282
   3-Dehydroshikimate + H+ + NADPH <=> NADP+ + Shikimate  (cytosol)
   Genes: WP_010782271.1

5. Shikimate kinase, EC 2.7.1.71
   ATP + Shikimate => ADP + H+ + Shikimate 5-phosphate  (cytosol)
   Genes: EGCR1_RS05530 [WP_010780757_1]

6. 3-phosphoshikimate 1-carboxyvinyltransferase, EC 2.5.1.19
   Phosphoenolpyruvate + Shikimate 5-phosphate <=> 5-O-(1-Carboxyvinyl)-3-phosphoshikimate + Phosphate  (cytosol)
   Genes: WP_010780758.1

7. Chorismate synthase, EC 4.2.3.5
   5-O-(1-Carboxyvinyl)-3-phosphoshikimate => Chorismate + Phosphate  (cytosol)
   Genes: WP_010780760.1

8. Anthranilate synthase, EC 4.1.3.27
   Chorismate + L-Glutamine => Anthranilate + L-Glutamate + H+ + Pyruvate  (cytosol)
   Genes: WP_010779304.1 or EGCR1_RS03525 [WP_010781139_1] or (WP_010779305.1 and WP_010779306.1)

9. Anthranilate phosphoribosyltransferase, EC 2.4.2.18
   Anthranilate + 5-Phospho-alpha-D-ribose 1-diphosphate => Diphosphate + N-(5-Phospho-D-ribosyl)anthranilate  (cytosol)
   Genes: WP_010779304.1

10. Phosphoribosylanthranilate isomerase (irreversible), EC 5.3.1.24
   N-(5-Phospho-D-ribosyl)anthranilate => 1-(2-Carboxyphenylamino)-1-deoxy-D-ribulose 5-phosphate  (cytosol)
   Genes: WP_010779302.1

11. Indole-3-glycerol-phosphate synthase, EC 4.1.1.48
   1-(2-Carboxyphenylamino)-1-deoxy-D-ribulose 5-phosphate + H+ => C'-(3-Indolyl)-glycerol 3-phosphate + CO2 + H2O  (cytosol)
   Genes: WP_010779303.1

12. Tryptophan synthase (indoleglycerol phosphate), EC 4.2.1.20
   C'-(3-Indolyl)-glycerol 3-phosphate + L-Serine => Glyceraldehyde 3-phosphate + H2O + L-Tryptophan  (cytosol)
   Genes: WP_010779300.1 and WP_010779301.1

13. Tryptophan synthase (indoleglycerol phosphate), EC 4.2.1.20
   C'-(3-Indolyl)-glycerol 3-phosphate => Glyceraldehyde 3-phosphate + Indole  (cytosol)
   Genes: WP_010779300.1

14. Tryptophan synthase (indole), EC 4.2.1.20
   Indole + L-Serine => H2O + L-Tryptophan  (cytosol)
   Genes: WP_010779301.1

15. Phenylalanine transaminase, EC 2.6.1.9
   2-Oxoglutarate + L-Phenylalanine <=> L-Glutamate + Phenylpyruvate  (cytosol)
   Genes: EGCR1_RS16290 [WP_010778981_1] or WP_010780688.1 or WP_010781269.1 or WP_010781500.1

16. Tyrosine transaminase, EC 2.6.1.1, 2.6.1.5, 2.6.1.57
   2-Oxoglutarate + L-Tyrosine <=> 3-(4-Hydroxyphenyl)pyruvate + L-Glutamate  (cytosol)
   Genes: EGCR1_RS16290 [WP_010778981_1] or WP_010780688.1 or WP_010781269.1 or WP_010781500.1

17. Chorismate mutase, EC 5.4.99.5
   Chorismate => Prephenate  (cytosol)
   Genes: WP_010780762.1

18. Prephenate dehydrogenase, EC 1.3.1.12
   NAD+ + Prephenate => 3-(4-Hydroxyphenyl)pyruvate + CO2 + NADH  (cytosol)
   Genes: WP_010780759.1

19. Prephenate dehydratase, EC 4.2.1.91
   H+ + Prephenate => CO2 + H2O + Phenylpyruvate  (cytosol)
   Genes: WP_010780756.1

Genes: WP_010779304.1, EGCR1_RS03525, WP_010779305.1, WP_010779306.1, WP_010780762.1, WP_010780760.1, WP_010780761.1, WP_010780982.1, WP_010778758.1, WP_010782270.1, WP_010779303.1, EGCR1_RS16290, WP_010780688.1, WP_010781269.1, WP_010781500.1, WP_010780759.1, WP_010780756.1, WP_010779302.1, WP_010780758.1, WP_010782271.1, EGCR1_RS05530, WP_010779300.1, WP_010779301.1